Phosphatidylethanolamine Biosynthesis PE(20:4(5Z,8Z,11Z,14Z)-OH(18R)/14:0) (SMP0127451, PW129070)

Organism: Homo sapiens
Category: Metabolic

Description
Phosphatidylethanolamines (PE) are a class of phospholipids that incorporate a phosphoric acid headgroup into a diacylglycerol backbone. They are the second most abundant phospholipid in eukaryotic cell membranes, and contrary to phosphatidylcholine, it is concentrated with phosphatidylserine in the cell membrane's inner leaflet. In Homo sapiens, there exist two phosphatidylethanolamine biosynthesis pathways. In the visualization, all enzymes that are dark green in colour are membrane-localized. The first pathway synthesizes phosphatidylethanolamine from ethanolamine via the Kennedy pathway. First, the cytosol-localized enzyme choline/ethanolamine kinase catalyzes the conversion of choline into phosphocholine. Second, choline-phosphate cytidylyltransferase, localized to the endoplasmic reticulum membrane, catalyzes the conversion of phosphocholine to CDP-choline. Last, choline/ethanolaminephosphotransferase catalyzes phosphatidylcholine biosynthesis from CDP-choline. It requires either magnesium or manganese ions as cofactors. Phosphatidylethanolamine is also synthesized from phosphatidylserine at the mitochondrial inner membrane by phosphatidylserine decarboxylase. Phosphatidylserine, itself, is synthesized using a base-exchange reaction with phosphatidylcholine. This reaction is catalyzed by phosphatidylserine synthase which is located in the endoplasmic reticulum membrane.

Proteins
Choline/ethanolamine kinase (CHKB, Q9Y259); Ethanolamine-phosphate cytidylyltransferase (PCYT2, Q99447); PhosphatidylSerine SYnthase; Choline/EthanolaminePhosphoTransferase

Genes in the diagram
CHKA, PTDSS1, PISD, CEPT1

Metabolites
Adenosine diphosphate; Adenosine triphosphate; Carbon dioxide; CDP-ethanolamine; Choline; Cytidine monophosphate; Cytidine triphosphate; Ethanolamine; Hydrogen Ion; L-Serine; O-Phosphoethanolamine; Phosphatidylcholine; Pyrophosphate

Reactions among these elements
1. Ethanolamine + Adenosine triphosphate => O-Phosphoethanolamine + Adenosine diphosphate + Hydrogen Ion; catalyst: Choline/ethanolamine kinase (CHKA)
2. Cytidine triphosphate + O-Phosphoethanolamine => Pyrophosphate + CDP-ethanolamine; catalyst: Ethanolamine-phosphate cytidylyltransferase (PCYT2)

References
PMID 22791820, PMID 10893425, PMID 19915674, PMID 1618328, PMID 16554811, PMID 15489334, PMID 9083101, PMID 14702039